AGORA2 Mycobacterium avium subsp paratuberculosis S397: Galactose metabolism
Organism: Mycobacterium avium subsp paratuberculosis S397
5 reactions and 11 genes.
Reactions are grouped by the subsystem they have in other AGORA2 strains.

reaction | equation | compartment | EC | gene rule | PMID
DDPGALA: 2-dehydro-3-deoxy-6-phosphogalactonate aldolase | 2-Dehydro-3-deoxy-D-galactonate 6-phosphate <=> Glyceraldehyde 3-phosphate + Pyruvate | cytoplasm | 4.1.2.21 | WP_003875607.1 or MAPS_RS17050 | -
GALK: Galactokinase | ATP + D-Galactose => ADP + D-galactopyranose 1-phosphate + proton | cytoplasm | 2.7.1.6 | MAPS_RS07520 or WP_003873610.1 | -
GALT: Galactose-1-Phosphate Uridylyltransferase | D-galactopyranose 1-phosphate + proton + UTP <=> Diphosphate + UDP-D-galactose(2-) | cytoplasm | 2.7.7.10, 2.7.7.64 | MAPS_RS07525 or WP_010950224.1 | -
UDPG4E: UDPglucose 4-Epimerase | UDPglucose <=> UDP-D-galactose(2-) | cytoplasm | 5.1.3.2 | WP_003873267.1 or MAPS_RS07740 or MAPS_RS05825 or MAPS_RS07955 | -
GALU: UTP-Glucose-1-Phosphate Uridylyltransferase | D-Glucose 1-phosphate + proton + UTP <=> Diphosphate + UDPglucose | cytoplasm | 2.7.7.9 | MAPS_RS03520 | -

Genes: WP_003875607.1, MAPS_RS17050, MAPS_RS07520, WP_003873610.1, MAPS_RS07525, WP_010950224.1, MAPS_RS03520, WP_003873267.1, MAPS_RS07740, MAPS_RS05825, MAPS_RS07955